Organism: Rattus norvegicus
Category: Metabolic
Propagated by homology from PW025401

Summary:
A triglyceride (TG, triacylglycerol, TAG, or triacylglyceride) is an ester derived from glycerol and three fatty acids. Triglycerides are the main constituents of body fat in humans and other animals, as well as vegetable fat. They are also present in the blood to enable the bidirectional transference of adipose fat and blood glucose from the liver, and are a major component of human skin oils. (Wikipedia) De novo biosynthesis of triglycerides is also known as the phosphatidic acid pathway, and it is mainly associated with the liver and adipose tissue. All membrane-localized enzymes are coloured dark green in the image. First, dihydroxyacetone phosphate (or glycerone phosphate) from glycolysis is used by the cytosolic enzyme glycerol-3-phosphate dehydrogenase [NAD(+)] to synthesize sn-glycerol 3-phosphate. Second, the mitochondrial outer membrane enzyme glycerol-3-phosphate acyltransferase esterifies an acyl-group to the sn-1 position of sn-glycerol 3-phosphate to form 1-acyl-sn-glycerol 3-phosphate (lysophosphatidic acid or LPA). The next three steps are localized to the endoplasmic reticulum membrane. The enzyme 1-acyl-sn-glycerol-3-phosphate acyltransferase converts LPA into phosphatidic acid (1,2-diacyl-sn-glycerol 3-phosphate) by esterifying an acyl-group to the sn-2 position of the glycerol backbone. Next, magnesium-dependent phosphatidate phosphatase catalyzes the conversion of phosphatidic acid into diacylglycerol. Last, the enzyme diacylglycerol O-acyltransferase synthesizes triacylglycerol from diacylglycerol and a fatty acyl-CoA.

Reactions among these elements:
1. Dihydroxyacetone phosphate + NADH => Glycerol 3-phosphate + NAD; enzyme: Glycerol-3-phosphate dehydrogenase [NAD(+)], cytoplasmic
2. γ-Linolenoyl-CoA + Glycerol 3-phosphate => Coenzyme A + LysoPA(18:3(6Z,9Z,12Z)/0:0); enzyme: Glycerol-3-phosphate acyltransferase (Gpat2)
3. LysoPA(18:3(6Z,9Z,12Z)/0:0) + cis-Vaccenoyl-CoA => Coenzyme A + PA(18:3(6Z,9Z,12Z)/18:1(11Z)); enzyme: 1-Acyl-sn-glycerol-3-phosphate acyltransferase
4. PA(18:3(6Z,9Z,12Z)/18:1(11Z)) + Water => DG(18:3(6Z,9Z,12Z)/18:1(11Z)/0:0) + Phosphate; enzyme: Phosphatidate phosphatase
5. DG(18:3(6Z,9Z,12Z)/18:1(11Z)/0:0) + Adrenoyl-CoA => TG(18:3(6Z,9Z,12Z)/18:1(11Z)/22:4(7Z,10Z,13Z,16Z)) + Coenzyme A; enzyme: Diacylglycerol O-acyltransferase

Proteins:
Glycerol-3-phosphate dehydrogenase [NAD(+)], cytoplasmic (Gpd1, Q5I0F4)

Metabolites:
Adrenoyl-CoA; cis-Vaccenoyl-CoA; Coenzyme A; DG(18:3(6Z,9Z,12Z)/18:1(11Z)/0:0); Dihydroxyacetone phosphate; Glycerol 3-phosphate; Hydrogen Ion; LysoPA(18:3(6Z,9Z,12Z)/0:0); NAD; NADH; PA(18:3(6Z,9Z,12Z)/18:1(11Z)); Phosphate; TG(18:3(6Z,9Z,12Z)/18:1(11Z)/22:4(7Z,10Z,13Z,16Z)); Water; γ-Linolenoyl-CoA

Pathway: De Novo Triacylglycerol Biosynthesis TG(18:3(6Z,9Z,12Z)/18:1(11Z)/22:4(7Z,10Z,13Z,16Z)) (PW174875)